SRR9275034.asm1 (Gibbons-Lab/2021_microbiome_course_data): Inorganic Ion Transport and Metabolism
Organism: an organism or community that the file does not name
46 reactions and 44 genes.
The model file names no subsystems; reactions are grouped by the subsystem or pathway that their identifiers have in BiGG, VMH, KEGG or MetaCyc, so a group may be only a fragment of its pathway.

1. Copper (Cu+2) ABC transporter (periplasm), EC 3.6.3.4
   ATP [cytosol] + Copper [cytosol] + H2O [cytosol] -> ADP [cytosol] + Copper [periplasm] + H+ [cytosol] + Phosphate [cytosol]
   Genes: k141_0_132 or k141_20_12

2. Iron (II) transport via ABC system (periplasm)
   ATP [cytosol] + Fe2+ [periplasm] + H2O [cytosol] -> ADP [cytosol] + Fe2+ [cytosol] + H+ [cytosol] + Phosphate [cytosol]
   Genes: k141_49_11 or (k141_43_16 and k141_43_17)

3. Iron (II) transport in via proton symport (periplasm)
   Fe2+ [periplasm] + H+ [periplasm] -> Fe2+ [cytosol] + H+ [cytosol]
   Genes: k141_45_98

4. Iron transport from ferric-dicitrate via ABC system (periplasm)
   ATP [cytosol] + Fe(III)dicitrate [periplasm] + H2O [cytosol] -> ADP [cytosol] + 2 Citrate [cytosol] + Iron (Fe3+) [cytosol] + H+ [cytosol] + Phosphate [cytosol]
   Genes: k141_21_31 or k141_52_18

5. Fe-enterobactin transport via ABC system (periplasm), EC 3.6.3.34
   ATP [cytosol] + Fe-enterobactin [periplasm] + H2O [cytosol] -> ADP [cytosol] + Fe-enterobactin [cytosol] + H+ [cytosol] + Phosphate [cytosol]

6. Fe-enterobactin reduction (Fe(III)-unloading)
   Flavin adenine dinucleotide reduced + 2 Fe-enterobactin -> 2 Enterochelin + Flavin adenine dinucleotide oxidized + 2 Fe2+ + 2 H+  (cytosol)

7. Enterochelin transport (secretion periplasm)
   Enterochelin [periplasm] + H+ [periplasm] -> Enterochelin [extracellular space] + H+ [cytosol]

8. Ferroxidase, EC 1.16.3.1
   4 Fe2+ + 4 H+ + O2 -> 4 Iron (Fe3+) + 2 H2O  (periplasm)

9. Iron (III) transport via ABC system (periplasm to cytoplasm), EC 3.6.3.30
   ATP [cytosol] + Iron (Fe3+) [periplasm] + H2O [cytosol] -> ADP [cytosol] + Iron (Fe3+) [cytosol] + H+ [cytosol] + Phosphate [cytosol]
   Genes: k141_40_86 or (k141_34_18 and k141_40_86)

10. Hydrogen sulfide oxidation
   Hydrogen sulfide + 2 O2 -> 2 H+ + Sulfate  (cytosol)
   Genes: none (spontaneous)

11. Mercury (Hg+2) ABC transporter (periplasm)
   ATP [cytosol] + H2O [cytosol] + Mercury charged 2 [cytosol] -> ADP [cytosol] + H+ [cytosol] + Mercury charged 2 [periplasm] + Phosphate [cytosol]
   Genes: k141_0_132 or k141_20_12

12. Magnesium (Mg+2) ABC transporter (ubtake, periplasm), EC 3.6.3.2
   ATP [cytosol] + H2O [cytosol] + Magnesium [periplasm] -> ADP [cytosol] + H+ [cytosol] + Magnesium [cytosol] + Phosphate [cytosol]
   Genes: k141_3_15 or k141_40_156

13. Sodium proton antiporter (H:NA is 2) (periplasm)
   2 H+ [periplasm] + Sodium [cytosol] -> 2 H+ [cytosol] + Sodium [periplasm]
   Genes: k141_49_37

14. Sodium transport out via proton antiport (cytoplasm to periplasm)
   H+ [periplasm] + Sodium [cytosol] -> H+ [cytosol] + Sodium [periplasm]
   Genes: k141_0_219

15. Ammonia reversible transport (periplasm)
   Ammonium [periplasm] <-> Ammonium [cytosol]
   Genes: k141_0_220 (can also be spontaneous)

16. O2 transport via diffusion (periplasm)
   O2 [periplasm] <-> O2 [cytosol]
   Genes: none (spontaneous)

17. Phosphate transport via ABC system (uptake, periplasm), EC 3.6.3.27
   ATP [cytosol] + H2O [cytosol] + Phosphate [periplasm] -> ADP [cytosol] + H+ [cytosol] + 2 Phosphate [cytosol]
   Genes: (k141_35_129 and k141_35_131) or (k141_35_129 and k141_35_130 and k141_35_131) or (k141_35_128 and k141_35_129 and k141_35_130 and k141_35_131)

18. Salmochelin S4 Fe III transport via ABC system periplasm
   ATP [cytosol] + H2O [cytosol] + Salmochelin-S4-Fe-III [periplasm] -> ADP [cytosol] + H+ [cytosol] + Phosphate [cytosol] + Salmochelin-S4-Fe-III [cytosol]

19. Salmochelin S4 Fe III reduction Fe III unloading
   Flavin adenine dinucleotide reduced + 2 Salmochelin-S4-Fe-III -> Flavin adenine dinucleotide oxidized + 2 Fe2+ + 4 H+ + 2 Salmochelin-S4  (cytosol)

20. Salmochelin S4 transport secretion periplasm
   H+ [periplasm] + Salmochelin-S4 [periplasm] -> H+ [cytosol] + Salmochelin-S4 [extracellular space]

21. Selenite transport via diffusion, cytosol
   Selenite [extracellular space] <-> Selenite [cytosol]

22. Selenatenate transport via ABC system (periplasm)
   ATP [cytosol] + H2O [cytosol] + Selenate [periplasm] -> ADP [cytosol] + H+ [cytosol] + Phosphate [cytosol] + Selenate [cytosol]
   Genes: k141_34_18 or (k141_0_169 and k141_34_80) or (k141_0_169 and k141_40_86) or (k141_0_169 and k141_12_50 and k141_40_86)

23. SELt
   Selenate [extracellular space] <-> Selenate [cytosol]

24. Selenate transport via proton symport (periplasm)
   2 H+ [periplasm] + Selenate [periplasm] -> 2 H+ [cytosol] + Selenate [cytosol]
   Genes: k141_0_169 and k141_34_80

25. Selenite ABC transporter (periplasm)
   ATP [cytosol] + H2O [cytosol] + Selenite [periplasm] -> ADP [cytosol] + H+ [cytosol] + Phosphate [cytosol] + Selenite [cytosol]
   Genes: k141_0_169 and k141_34_80

26. Selenite transport via proton symport (periplasm)
   H+ [periplasm] + Selenite [periplasm] -> H+ [cytosol] + Selenite [cytosol]
   Genes: k141_0_169 and k141_34_80

27. Sulfate transport via ABC system (periplasm), EC 3.6.3.25
   ATP [cytosol] + H2O [cytosol] + Sulfate [periplasm] -> ADP [cytosol] + H+ [cytosol] + Phosphate [cytosol] + Sulfate [cytosol]
   Genes: k141_34_80 or k141_35_40 or k141_3_39 or (k141_0_169 and k141_34_18) or (k141_0_169 and k141_34_80) or (k141_0_169 and k141_52_91) or (k141_0_169 and k141_12_50 and k141_40_86)

28. Thiosulfate transport via ABC system (periplasm), EC 3.6.3.25
   ATP [cytosol] + H2O [cytosol] + Thiosulfate [periplasm] -> ADP [cytosol] + H+ [cytosol] + Phosphate [cytosol] + Thiosulfate [cytosol]
   Genes: k141_34_80 or k141_35_40 or (k141_0_169 and k141_34_18) or (k141_0_169 and k141_34_80) or (k141_0_169 and k141_52_91) or (k141_0_169 and k141_12_50 and k141_40_86)

29. Cadmium (Cd+2) ABC transporter (periplasm), EC 3.6.3.3, 3.6.3.46
   ATP [cytosol] + Cadmium [cytosol] + H2O [cytosol] -> ADP [cytosol] + Cadmium [periplasm] + H+ [cytosol] + Phosphate [cytosol]
   Genes: k141_0_132 or k141_20_12

30. Cadmium (+2) transport in via permease (no H+)
   Cadmium [periplasm] -> Cadmium [cytosol]

31. Cadmium (Cd+2) transport out via proton antiport (periplasm)
   Cadmium [cytosol] + H+ [periplasm] -> Cadmium [periplasm] + H+ [cytosol]
   Genes: k141_40_93

32. Chloride transport out via proton antiport (2:1) (periplasm)
   2 Chloride [cytosol] + H+ [periplasm] -> 2 Chloride [periplasm] + H+ [cytosol]
   Genes: k141_0_144 or k141_3_27

33. Chloride ion transport in via diffusion (periplasm)
   Chloride [periplasm] -> Chloride [cytosol]
   Genes: k141_0_144

34. Cobalt (Co+2) ABC transporter (periplasm)
   ATP [cytosol] + Co2+ [cytosol] + H2O [cytosol] -> ADP [cytosol] + Co2+ [periplasm] + H+ [cytosol] + Phosphate [cytosol]
   Genes: k141_0_132 or k141_20_12 or (k141_35_64 and k141_52_12)

35. Cobalt II transport via ABC system periplasm I
   ATP [cytosol] + Co2+ [periplasm] + H2O [cytosol] -> ADP [cytosol] + Co2+ [cytosol] + H+ [cytosol] + Phosphate [cytosol]
   Genes: k141_49_27 or (k141_35_64 and k141_52_12)

36. Cobalt (Co+2) transport out via proton antiport (periplasm)
   Co2+ [cytosol] + H+ [periplasm] -> Co2+ [periplasm] + H+ [cytosol]
   Genes: k141_40_93

37. Potassium transport in via proton symport (periplasm)
   H+ [periplasm] + Potassium [periplasm] -> H+ [cytosol] + Potassium [cytosol]
   Genes: k141_12_7 or k141_52_7

38. Potassium transport out via proton antiport (periplasm)
   H+ [periplasm] + Potassium [cytosol] -> H+ [cytosol] + Potassium [periplasm]
   Genes: k141_0_219

39. Manganese (Mn+2) transport out via proton antiport (periplasm)
   H+ [periplasm] + Manganese [cytosol] -> H+ [cytosol] + Manganese [periplasm]
   Genes: k141_40_93

40. Manganese Mn2 transport via ABC system periplasm, EC 3.6.3.35
   ATP [cytosol] + H2O [cytosol] + Manganese [periplasm] -> ADP [cytosol] + H+ [cytosol] + Manganese [cytosol] + Phosphate [cytosol]
   Genes: k141_43_17 or k141_52_68 or (k141_43_16 and k141_43_17)

41. Nickle (Ni+2) ABC transporter (periplasm), EC 3.6.3.24
   ATP [cytosol] + H2O [cytosol] + Nickel [cytosol] -> ADP [cytosol] + H+ [cytosol] + Nickel [periplasm] + Phosphate [cytosol]
   Genes: k141_0_132 or k141_20_12 or k141_34_98 or k141_43_88

42. Nickel transport via ABC system (uptake, periplasm), EC 3.6.3.24
   ATP [cytosol] + H2O [cytosol] + Nickel [periplasm] -> ADP [cytosol] + H+ [cytosol] + Nickel [cytosol] + Phosphate [cytosol]
   Genes: k141_40_147 or k141_40_156 or k141_49_27 or (k141_34_96 and k141_34_97) or (k141_35_64 and k141_52_12) or (k141_40_115 and k141_40_149) or (k141_40_115 and k141_40_149 and k141_43_43) or (k141_34_95 and k141_34_96 and k141_34_98 and k141_40_149 and k141_43_88)

43. Nickle (Ni+2) transport out via proton antiport (periplasm)
   H+ [periplasm] + Nickel [cytosol] -> H+ [cytosol] + Nickel [periplasm]
   Genes: k141_40_93

44. Zinc (Zn+2) ABC transporter, efflux (periplasm), EC 3.6.3.5
   ATP [cytosol] + H2O [cytosol] + Zinc [cytosol] -> ADP [cytosol] + H+ [cytosol] + Phosphate [cytosol] + Zinc [periplasm]
   Genes: k141_0_132 or k141_20_12

45. Zinc (Zn+2) transport via ABC system (periplasm), EC 3.6.3.5
   ATP [cytosol] + H2O [cytosol] + Zinc [periplasm] -> ADP [cytosol] + H+ [cytosol] + Phosphate [cytosol] + Zinc [cytosol]
   Genes: k141_43_103 or k141_43_17

46. Zinc (Zn+2) transport out via proton antiport (periplasm)
   H+ [periplasm] + Zinc [cytosol] -> H+ [cytosol] + Zinc [periplasm]
   Genes: k141_40_93

Genes: k141_0_132, k141_20_12, k141_40_93, k141_0_144, k141_3_27, k141_35_64, k141_52_12, k141_49_27, k141_49_11, k141_43_16, k141_43_17, k141_45_98, k141_21_31, k141_52_18, k141_40_86, k141_34_18, k141_12_7, k141_52_7, k141_0_219, k141_3_15, k141_40_156, k141_52_68, k141_49_37, k141_0_220, k141_34_98, k141_43_88, k141_40_147, k141_34_96, k141_34_97, k141_40_115, k141_40_149, k141_43_43, k141_34_95, k141_35_129, k141_35_131, k141_35_130, k141_35_128, k141_0_169, k141_34_80, k141_12_50, k141_35_40, k141_3_39, k141_52_91, k141_43_103